Selenocompound metabolism in Shigella flexneri 2a str. 2457T
Subsystem of Path2Models BMID000000140769, a genome-scale metabolic model of Shigella flexneri 2a str. 2457T. It holds 12 reactions and 14 genes.
The model assigns no subsystems; reactions are grouped by the KEGG pathway of their KEGG reaction, so a group may be only a fragment of its pathway. Arrows are two-way because the pipeline did not curate directions.

- 2 H(+) + 3 H2O + 3 NADP(+) + hydrogen selenide <-> 5 H(+) + selenous acid + 3 NADPH in the intracellular. Hydrogen selenide:NADP+ oxidoreductase (EC 1.8.1.2, 1.8.1.9), encoded by S0888.
- H2O + ATP + hydrogen selenide <-> H(+) + selenophosphate + AMP + phosphate in the intracellular. ATP:selenide, water phosphotransferase (EC 2.7.9.3), encoded by S1574 or MetaCyc_SELD_MONOMER.
- H(+) + phosphate + L-selenocysteinyl-tRNA(Sec) <-> selenophosphate + L-seryl-tRNA(Sec) in the intracellular. selenophosphate:L-seryl-tRNASec selenium transferase (EC 2.9.1.1), encoded by S4139 or MetaCyc_SELA_MONOMER.
- H(+) + L-alanine zwitterion + an oxidized electron acceptor + hydrogen selenide <-> AH2 + L-selenocysteine zwitterion in the intracellular. L-selenocysteine selenide-lyase (L-alanine-forming) (EC 4.4.1.16), encoded by S1842.
- H(+) + O-phosphonato-L-homoserine(2-) + L-selenocysteine zwitterion <-> H(+) + L-selenocystathionine + phosphate in the intracellular. O-phosphorylhomoserine:selenocysteine Se-(3-amino-3-carboxypropyl)transferase (EC 2.5.1.-, 2.5.1.48), encoded by S3730.
- H(+) + L-selenocystathionine + succinate(2-) <-> L-selenocysteine zwitterion + O-succinyl-L-homoserinate(1-) in the intracellular. O4-succinyl-L-homoserine:L-selenocysteine Se-(3-amino-3-carboxypropyl)transferase (EC 2.5.1.48), encoded by S3730.
- 2 H(+) + NH4(+) + pyruvate + selenohomocysteine <-> 2 H(+) + L-selenocystathionine + H2O in the intracellular. Selenocystathionine L-homocysteine-lyase (deaminating) (EC 4.4.1.8), encoded by S1779 or S3256.
- 2 H(+) + selenic acid + ATP <-> 2 H(+) + diphosphate(3-) + adenosine 5'-phosphoselenate in the intracellular. ATP:selenate adenylyltransferase (EC 2.7.7.4), encoded by S2967 or S2968.
- diphosphate(3-) + AMP + Sem-tRNA(Met) <-> L-selenomethionine + ATP + tRNA(Met) in the intracellular. Selenomethionine:tRNAMet ligase (AMP-forming) (EC 6.1.1.10), encoded by S2303.
- 5 H(+) + L-selenomethionine + tetrahydropteroyltri-L-glutamate(4-) <-> 5 H(+) + selenohomocysteine + 5-methyltetrahydropteroyltri-L-glutamate(4-) in the intracellular. 5-methyltetrahydropteroyltri-L-glutamate:L-selenohomocysteine Se-methyltransferase (EC 2.1.1.13, 2.1.1.14), encoded by S3645 or S3848.
- H2O + Se-methyl-L-selenocysteine zwitterion <-> NH4(+) + pyruvate + methylselenol in the intracellular. Se-methyl-L-selenocysteine methaneselenol-lyase (deaminating; pyruvate-forming) (EC 4.4.1.16), encoded by S1842.
- 2 H2O + 2 NADP(+) + methylselenol <-> 2 H(+) + Methylselenic acid + 2 NADPH in the intracellular. methaneselenol:NADP+ oxidoreductase (EC 1.8.1.9), encoded by S0888.